genericHuman2 (SysBioChalmers/LiverCellMetabolismSimulation): Fatty acid activation (cytosolic)
Organism: Homo sapiens
67 reactions and 16 genes.

1. Carboxylic Acid:Coa Ligase (AMP-Forming), EC 6.2.1.2
   AMP + butyryl-CoA + PPi ⇌ ATP + butyrate + CoA  (cytosol)
   Genes: ACSM3 or ACSM2B or ACSM1 or ACSM5 or ACSM2A or ACSM4

2. Butyrate Coenzyme A Ligase, EC 6.2.1.2
   AMP + pentanoyl-CoA + PPi ⇌ ATP + CoA + valeric acid  (cytosol)
   Genes: ACSM3 or ACSM2B or ACSM1 or ACSM5 or ACSM2A or ACSM4

3. Butyrate Coenzyme A Ligase, EC 6.2.1.2
   AMP + hexanoyl-CoA + PPi ⇌ ATP + CoA + hexanoic acid  (cytosol)
   Genes: ACSM3 or ACSM2B or ACSM1 or ACSM5 or ACSM2A or ACSM4

4. Butyrate Coenzyme A Ligase, EC 6.2.1.2
   AMP + heptanoyl-CoA + PPi ⇌ ATP + CoA + heptylic acid  (cytosol)
   Genes: ACSM3 or ACSM2B or ACSM1 or ACSM5 or ACSM2A or ACSM4

5. HMR_0174, EC 6.2.1.2
   AMP + octanoyl-CoA + PPi ⇌ ATP + CoA + octanoic acid  (cytosol)
   Genes: ACSM3 or ACSM2B or ACSM1 or ACSM5 or ACSM2A or ACSM4

6. Butyrate Coenzyme A Ligase, EC 6.2.1.2
   AMP + nonanoyl-CoA + PPi ⇌ ATP + CoA + nonanoic acid  (cytosol)
   Genes: ACSM3 or ACSM2B or ACSM1 or ACSM5 or ACSM2A or ACSM4

7. Butyrate Coenzyme A Ligase, EC 6.2.1.2
   AMP + decanoyl-CoA + PPi ⇌ ATP + CoA + decanoic acid  (cytosol)
   Genes: ACSM3 or ACSM2B or ACSM1 or ACSM5 or ACSM2A or ACSM4

8. Butyrate Coenzyme A Ligase, EC 6.2.1.2
   AMP + PPi + undecanoyl-CoA ⇌ ATP + CoA + undecylic acid  (cytosol)
   Genes: ACSM3 or ACSM2B or ACSM1 or ACSM5 or ACSM2A or ACSM4

9. Long-Chain-Fatty-Acid Coenzyme A Ligase, EC 6.2.1.3
   AMP + lauroyl-CoA + PPi ⇌ ATP + CoA + lauric acid  (cytosol)
   Genes: ACSL4 or ACSBG1 or ACSL3 or ACSBG2 or SLC27A2 or ACSL1 or ACSL6 or ACSL5

10. Long-Chain-Fatty-Acid Coenzyme A Ligase, EC 6.2.1.3
   AMP + PPi + tridecanoyl-CoA ⇌ ATP + CoA + tridecylic acid  (cytosol)
   Genes: ACSL4 or ACSBG1 or ACSL3 or ACSBG2 or SLC27A2 or ACSL1 or ACSL6 or ACSL5

11. HMR_0196, EC 6.2.1.3
   AMP + myristoyl-CoA + PPi ⇌ ATP + CoA + myristic acid  (cytosol)
   Genes: ACSL4 or ACSBG1 or ACSL3 or ACSBG2 or SLC27A2 or ACSL1 or ACSL6 or ACSL5

12. Long-Chain-Fatty-Acid Coenzyme A Ligase, EC 6.2.1.3
   (9E)-tetradecenoic acid + ATP + CoA ⇌ (9E)-tetradecenoyl-CoA + AMP + PPi  (cytosol)
   Genes: ACSL4 or ACSBG1 or ACSL3 or ACSBG2 or SLC27A2 or ACSL1 or ACSL6 or ACSL5

13. Long-Chain-Fatty-Acid Coenzyme A Ligase, EC 6.2.1.3
   (7Z)-tetradecenoic acid + ATP + CoA ⇌ (7Z)-tetradecenoyl-CoA + AMP + PPi  (cytosol)
   Genes: ACSL4 or ACSBG1 or ACSL3 or ACSBG2 or SLC27A2 or ACSL1 or ACSL6 or ACSL5

14. Long-Chain-Fatty-Acid Coenzyme A Ligase, EC 6.2.1.3
   5-tetradecenoyl-CoA + AMP + PPi ⇌ ATP + CoA + physeteric acid  (cytosol)
   Genes: ACSL4 or ACSBG1 or ACSL3 or ACSBG2 or SLC27A2 or ACSL1 or ACSL6 or ACSL5

15. HMR_0213, EC 6.2.1.3
   AMP + pentadecanoyl-CoA + PPi ⇌ ATP + CoA + pentadecylic acid  (cytosol)
   Genes: ACSL4 or ACSBG1 or ACSL3 or ACSBG2 or SLC27A2 or ACSL1 or ACSL6 or ACSL5

16. HMR_0217, EC 6.2.1.3
   AMP + palmitoyl-CoA + PPi ⇌ ATP + CoA + palmitate  (cytosol)
   Genes: ACSL4 or ACSBG1 or ACSL3 or ACSBG2 or SLC27A2 or ACSL1 or ACSL6 or ACSL5

17. HMR_0226, EC 6.2.1.3
   AMP + palmitoleoyl-CoA + PPi ⇌ ATP + CoA + palmitolate  (cytosol)
   Genes: ACSL4 or ACSBG1 or ACSL3 or ACSBG2 or SLC27A2 or ACSL1 or ACSL6 or ACSL5

18. Long-Chain-Fatty-Acid Coenzyme A Ligase, EC 6.2.1.3
   7-hexadecenoyl-CoA + AMP + PPi ⇌ 7-palmitoleic acid + ATP + CoA  (cytosol)
   Genes: ACSL4 or ACSBG1 or ACSL3 or ACSBG2 or SLC27A2 or ACSL1 or ACSL6 or ACSL5

19. HMR_0237, EC 6.2.1.3
   AMP + heptadecanoyl-CoA + PPi ⇌ ATP + CoA + margaric acid  (cytosol)
   Genes: ACSL4 or ACSBG1 or ACSL3 or ACSBG2 or SLC27A2 or ACSL1 or ACSL6 or ACSL5

20. Long-Chain-Fatty-Acid Coenzyme A Ligase, EC 6.2.1.3
   (10Z)-heptadecenoic acid + ATP + CoA ⇌ (10Z)-heptadecenoyl-CoA + AMP + PPi  (cytosol)
   Genes: ACSL4 or ACSBG1 or ACSL3 or ACSBG2 or SLC27A2 or ACSL1 or ACSL6 or ACSL5

21. Long-Chain-Fatty-Acid Coenzyme A Ligase, EC 6.2.1.3
   9-heptadecenoyl-CoA + AMP + PPi ⇌ 9-heptadecylenic acid + ATP + CoA  (cytosol)
   Genes: ACSL4 or ACSBG1 or ACSL3 or ACSBG2 or SLC27A2 or ACSL1 or ACSL6 or ACSL5

22. HMR_0249, EC 6.2.1.3
   AMP + PPi + stearoyl-CoA ⇌ ATP + CoA + stearate  (cytosol)
   Genes: ACSL4 or ACSBG1 or ACOT2 or ACSL3 or ACSBG2 or SLC27A2 or ACSL1 or ACSL6 or ACOT4 or ACSL5

23. Long-Chain-Fatty-Acid Coenzyme A Ligase, EC 6.2.1.3
   (13Z)-octadecenoic acid + ATP + CoA ⇌ (13Z)-octadecenoyl-CoA + AMP + PPi  (cytosol)
   Genes: ACSL4 or ACSBG1 or ACSL3 or ACSBG2 or SLC27A2 or ACSL1 or ACSL6 or ACSL5

24. Long-Chain-Fatty-Acid Coenzyme A Ligase, EC 6.2.1.3
   (13Z)-octadecenoyl-CoA + AMP + PPi ⇌ (7Z)-octadecenoic acid + ATP + CoA  (cytosol)
   Genes: ACSL4 or ACSBG1 or ACSL3 or ACSBG2 or SLC27A2 or ACSL1 or ACSL6 or ACSL5

25. HMR_0259, EC 6.2.1.3
   AMP + cis-vaccenoyl-CoA + PPi ⇌ ATP + cis-vaccenic acid + CoA  (cytosol)
   Genes: ACSL4 or ACSBG1 or ACSL3 or ACSBG2 or SLC27A2 or ACSL1 or ACSL6 or ACSL5

26. HMR_0263, EC 6.2.1.3
   ATP + CoA + oleate → AMP + oleoyl-CoA + PPi  (cytosol)
   Genes: ACSL4 or ACSBG1 or ACSL3 or ACSBG2 or SLC27A2 or ACSL1 or ACSL6 or ACSL5

27. Long-Chain-Fatty-Acid Coenzyme A Ligase, EC 6.2.1.3
   (9E)-octadecenoyl-CoA + AMP + PPi ⇌ ATP + CoA + elaidate  (cytosol)
   Genes: ACSL4 or ACSBG1 or ACSL3 or ACSBG2 or SLC27A2 or ACSL1 or ACSL6 or ACSL5

28. HMR_0275, EC 6.2.1.3
   (6Z,9Z)-octadecadienoic acid + ATP + CoA ⇌ (6Z,9Z)-octadecadienoyl-CoA + AMP + PPi  (cytosol)
   Genes: ACSL4 or ACSBG1 or ACSL3 or ACSBG2 or SLC27A2 or ACSL1 or ACSL6 or ACSL5

29. Long-Chain-Fatty-Acid Coenzyme A Ligase, EC 6.2.1.3
   AMP + nonadecanoyl-CoA + PPi ⇌ ATP + CoA + nonadecylic acid  (cytosol)
   Genes: ACSL4 or ACSBG1 or ACSL3 or ACSBG2 or SLC27A2 or ACSL1 or ACSL6 or ACSL5

30. HMR_0283, EC 6.2.1.3
   AMP + eicosanoyl-CoA + PPi ⇌ ATP + CoA + eicosanoate  (cytosol)
   Genes: ACSL4 or ACSBG1 or ACSL3 or ACSBG2 or SLC27A2 or ACSL1 or ACSL6 or ACSL5

31. Long-Chain-Fatty-Acid Coenzyme A Ligase, EC 6.2.1.3
   (13Z)-eicosenoic acid + ATP + CoA ⇌ (13Z)-eicosenoyl-CoA + AMP + PPi  (cytosol)
   Genes: ACSL4 or ACSBG1 or ACSL3 or ACSBG2 or SLC27A2 or ACSL1 or ACSL6 or ACSL5

32. Long-Chain-Fatty-Acid Coenzyme A Ligase, EC 6.2.1.3
   (11Z)-eicosenoyl-CoA + AMP + PPi ⇌ ATP + cis-gondoic acid + CoA  (cytosol)
   Genes: ACSL4 or ACSBG1 or ACSL3 or ACSBG2 or SLC27A2 or ACSL1 or ACSL6 or ACSL5

33. Long-Chain-Fatty-Acid Coenzyme A Ligase, EC 6.2.1.3
   9-eicosenoic acid + ATP + CoA ⇌ 9-eicosenoyl-CoA + AMP + PPi  (cytosol)
   Genes: ACSL4 or ACSBG1 or ACSL3 or ACSBG2 or SLC27A2 or ACSL1 or ACSL6 or ACSL5

34. Long-Chain-Fatty-Acid Coenzyme A Ligase, EC 6.2.1.3
   (8Z,11Z)-eicosadienoyl-CoA + AMP + PPi ⇌ 8,11-eicosadienoic acid + ATP + CoA  (cytosol)
   Genes: ACSL4 or ACSBG1 or ACSL3 or ACSBG2 or SLC27A2 or ACSL1 or ACSL6 or ACSL5

35. Long-Chain-Fatty-Acid Coenzyme A Ligase, EC 6.2.1.3
   (5Z,8Z,11Z)-eicosatrienoyl-CoA + AMP + PPi ⇌ ATP + CoA + mead acid  (cytosol)
   Genes: ACSL4 or ACSBG1 or ACSL3 or ACSBG2 or SLC27A2 or ACSL1 or ACSL6 or ACSL5

36. Long-Chain-Fatty-Acid Coenzyme A Ligase, EC 6.2.1.3
   AMP + heneicosanoyl-CoA + PPi ⇌ ATP + CoA + henicosanoic acid  (cytosol)
   Genes: ACSL4 or ACSBG1 or ACSL3 or ACSBG2 or SLC27A2 or ACSL1 or ACSL6 or ACSL5

37. HMR_0313, EC 6.2.1.3
   AMP + docosanoyl-CoA + PPi ⇌ ATP + behenic acid + CoA  (cytosol)
   Genes: ACSL4 or ACSBG1 or ACSL3 or ACSBG2 or SLC27A2 or ACSL1 or ACSL6 or ACSL5

38. Long-Chain-Fatty-Acid Coenzyme A Ligase, EC 6.2.1.3
   (13Z)-docosenoyl-CoA + AMP + PPi ⇌ ATP + cis-erucic acid + CoA  (cytosol)
   Genes: ACSL4 or ACSBG1 or ACSL3 or ACSBG2 or SLC27A2 or ACSL1 or ACSL6 or ACSL5

39. Long-Chain-Fatty-Acid Coenzyme A Ligase, EC 6.2.1.3
   (11Z)-docosenoyl-CoA + AMP + PPi ⇌ ATP + cis-cetoleic acid + CoA  (cytosol)
   Genes: ACSL4 or ACSBG1 or ACSL3 or ACSBG2 or SLC27A2 or ACSL1 or ACSL6 or ACSL5

40. Long-Chain-Fatty-Acid Coenzyme A Ligase, EC 6.2.1.3
   AMP + PPi + tricosanoyl-CoA ⇌ ATP + CoA + tricosanoic acid  (cytosol)
   Genes: ACSL4 or ACSBG1 or ACSL3 or ACSBG2 or SLC27A2 or ACSL1 or ACSL6 or ACSL5

41. HMR_0331, EC 6.2.1.3
   AMP + PPi + tetracosanoyl-CoA ⇌ ATP + CoA + lignocerate  (cytosol)
   Genes: ACSL4 or ACSBG1 or ACSL3 or ACSBG2 or SLC27A2 or ACSL1 or ACSL6 or ACSL5

42. HMR_0337, EC 6.2.1.3
   (15Z)-tetracosenoyl-CoA + AMP + PPi ⇌ ATP + CoA + nervonic acid  (cytosol)
   Genes: ACSL4 or ACSBG1 or ACSL3 or ACSBG2 or SLC27A2 or ACSL1 or ACSL6 or ACSL5

43. HMR_0341, EC 6.2.1.3
   AMP + hexacosanoyl-CoA + PPi ⇌ ATP + cerotic acid + CoA  (cytosol)
   Genes: ACSL4 or ACSBG1 or ACSL3 or ACSBG2 or SLC27A2 or ACSL1 or ACSL6 or ACSL5

44. Long-Chain-Fatty-Acid Coenzyme A Ligase, EC 6.2.1.3
   AMP + hexacosenoyl-CoA + PPi ⇌ ATP + CoA + ximenic acid  (cytosol)
   Genes: ACSL4 or ACSBG1 or ACSL3 or ACSBG2 or SLC27A2 or ACSL1 or ACSL6 or ACSL5

45. HMR_0349, EC 6.2.1.3
   AMP + linolenoyl-CoA + PPi ⇌ ATP + CoA + linolenate  (cytosol)
   Genes: ACSL4 or ACSBG1 or ACSL3 or ACSBG2 or SLC27A2 or ACSL1 or ACSL6 or ACSL5

46. HMR_0353, EC 6.2.1.3
   (6Z,9Z,12Z,15Z)-octadecatetraenoyl-CoA + AMP + PPi ⇌ ATP + CoA + stearidonic acid  (cytosol)
   Genes: ACSL4 or ACSBG1 or ACSL3 or ACSBG2 or SLC27A2 or ACSL1 or ACSL6 or ACSL5

47. HMR_0357, EC 6.2.1.3
   (8Z,11Z,14Z,17Z)-eicosatetraenoyl-CoA + AMP + PPi ⇌ ATP + CoA + omega-3-arachidonic acid  (cytosol)
   Genes: ACSL4 or ACSBG1 or ACSL3 or ACSBG2 or SLC27A2 or ACSL1 or ACSL6 or ACSL5

48. HMR_0361, EC 6.2.1.3
   (5Z,8Z,11Z,14Z,17Z)-eicosapentaenoyl-CoA + AMP + PPi ⇌ ATP + CoA + EPA  (cytosol)
   Genes: ACSL4 or ACSBG1 or ACSL3 or ACSBG2 or SLC27A2 or ACSL1 or ACSL6 or ACSL5

49. HMR_0365, EC 6.2.1.3
   (7Z,10Z,13Z,16Z,19Z)-docosapentaenoyl-CoA + AMP + PPi ⇌ ATP + CoA + DPA  (cytosol)
   Genes: ACSL4 or ACSBG1 or ACSL3 or ACSBG2 or SLC27A2 or ACSL1 or ACSL6 or ACSL5

50. HMR_0369, EC 6.2.1.3
   (9Z,12Z,15Z,18Z,21Z)-TPA + ATP + CoA ⇌ (9Z,12Z,15Z,18Z,21Z)-tetracosapentaenoyl-CoA + AMP + PPi  (cytosol)
   Genes: ACSL4 or ACSBG1 or ACSL3 or ACSBG2 or SLC27A2 or ACSL1 or ACSL6 or ACSL5

51. HMR_0373, EC 6.2.1.3
   (6Z,9Z,12Z,15Z,18Z,21Z)-THA + ATP + CoA ⇌ (6Z,9Z,12Z,15Z,18Z,21Z)-tetracosahexaenoyl-CoA + AMP + PPi  (cytosol)
   Genes: ACSL4 or ACSBG1 or ACSL3 or ACSBG2 or SLC27A2 or ACSL1 or ACSL6 or ACSL5

52. HMR_0377, EC 6.2.1.3
   (4Z,7Z,10Z,13Z,16Z,19Z)-docosahexaenoyl-CoA + AMP + PPi ⇌ ATP + CoA + DHA  (cytosol)
   Genes: ACSL4 or ACSBG1 or ACSL3 or ACSBG2 or SLC27A2 or ACSL1 or ACSL6 or ACSL5

53. Long-Chain-Fatty-Acid Coenzyme A Ligase, EC 6.2.1.3
   (11Z,14Z,17Z)-eicosatrienoic acid + ATP + CoA ⇌ (11Z,14Z,17Z)-eicosatrienoyl-CoA + AMP + PPi  (cytosol)
   Genes: ACSL4 or ACSBG1 or ACSL3 or ACSBG2 or SLC27A2 or ACSL1 or ACSL6 or ACSL5

54. Long-Chain-Fatty-Acid Coenzyme A Ligase, EC 6.2.1.3
   13,16,19-docosatrienoic acid + ATP + CoA ⇌ 13,16,19-docosatrienoyl-CoA + AMP + PPi  (cytosol)
   Genes: ACSL4 or ACSBG1 or ACSL3 or ACSBG2 or SLC27A2 or ACSL1 or ACSL6 or ACSL5

55. Long-Chain-Fatty-Acid Coenzyme A Ligase, EC 6.2.1.3
   10,13,16,19-docosatetraenoic acid + ATP + CoA ⇌ 10,13,16,19-docosatetraenoyl-CoA + AMP + PPi  (cytosol)
   Genes: ACSL4 or ACSBG1 or ACSL3 or ACSBG2 or SLC27A2 or ACSL1 or ACSL6 or ACSL5

56. Long-Chain-Fatty-Acid Coenzyme A Ligase, EC 6.2.1.3
   12,15,18,21-tetracosatetraenoic acid + ATP + CoA ⇌ 12,15,18,21-tetracosatetraenoyl-CoA + AMP + PPi  (cytosol)
   Genes: ACSL4 or ACSBG1 or ACSL3 or ACSBG2 or SLC27A2 or ACSL1 or ACSL6 or ACSL5

57. HMR_0397, EC 6.2.1.3
   AMP + linoleoyl-CoA + PPi ⇌ ATP + CoA + linoleate  (cytosol)
   Genes: ACSL4 or ACSBG1 or ACSL3 or ACSBG2 or SLC27A2 or ACSL1 or ACSL6 or ACSL5

58. HMR_0401, EC 6.2.1.3
   AMP + gamma-linolenoyl-CoA + PPi ⇌ ATP + CoA + gamma-linolenate  (cytosol)
   Genes: ACSL4 or ACSBG1 or ACSL3 or ACSBG2 or SLC27A2 or ACSL1 or ACSL6 or ACSL5

59. HMR_0405, EC 6.2.1.3
   AMP + dihomo-gamma-linolenoyl-CoA + PPi ⇌ ATP + CoA + dihomo-gamma-linolenate  (cytosol)
   Genes: ACSL4 or ACSBG1 or ACSL3 or ACSBG2 or SLC27A2 or ACSL1 or ACSL6 or ACSL5

60. HMR_0409, EC 6.2.1.3
   AMP + arachidonyl-CoA + PPi ⇌ arachidonate + ATP + CoA  (cytosol)
   Genes: ACSL4 or ACSBG1 or ACSL3 or ACSBG2 or SLC27A2 or ACSL1 or ACSL6 or ACSL5

61. HMR_0413, EC 6.2.1.3
   (7Z,10Z,13Z,16Z)-docosatetraenoyl-CoA + AMP + PPi ⇌ adrenic acid + ATP + CoA  (cytosol)
   Genes: ACSL4 or ACSBG1 or ACSL3 or ACSBG2 or SLC27A2 or ACSL1 or ACSL6 or ACSL5

62. HMR_0417, EC 6.2.1.3
   (9Z,12Z,15Z,18Z)-TTA + ATP + CoA ⇌ (9Z,12Z,15Z,18Z)-tetracosatetraenoyl-CoA + AMP + PPi  (cytosol)
   Genes: ACSL4 or ACSBG1 or ACSL3 or ACSBG2 or SLC27A2 or ACSL1 or ACSL6 or ACSL5

63. HMR_0421, EC 6.2.1.3
   (6Z,9Z,12Z,15Z,18Z)-TPA + ATP + CoA ⇌ (6Z,9Z,12Z,15Z,18Z)-tetracosapentaenoyl-CoA + AMP + PPi  (cytosol)
   Genes: ACSL4 or ACSBG1 or ACSL3 or ACSBG2 or SLC27A2 or ACSL1 or ACSL6 or ACSL5

64. HMR_0425, EC 6.2.1.3
   (4Z,7Z,10Z,13Z,16Z)-DPA + ATP + CoA ⇌ (4Z,7Z,10Z,13Z,16Z)-docosapentaenoyl-CoA + AMP + PPi  (cytosol)
   Genes: ACSL4 or ACSBG1 or ACSL3 or ACSBG2 or SLC27A2 or ACSL1 or ACSL6 or ACSL5

65. Long-Chain-Fatty-Acid Coenzyme A Ligase, EC 6.2.1.3
   (11Z,14Z)-eicosadienoic acid + ATP + CoA ⇌ (11Z,14Z)-eicosadienoyl-CoA + AMP + PPi  (cytosol)
   Genes: ACSL4 or ACSBG1 or ACSL3 or ACSBG2 or SLC27A2 or ACSL1 or ACSL6 or ACSL5

66. Long-Chain-Fatty-Acid Coenzyme A Ligase, EC 6.2.1.3
   (13Z,16Z)-docosadienoic acid + ATP + CoA ⇌ (13Z,16Z)-docosadienoyl-CoA + AMP + PPi  (cytosol)
   Genes: ACSL4 or ACSBG1 or ACSL3 or ACSBG2 or SLC27A2 or ACSL1 or ACSL6 or ACSL5

67. Long-Chain-Fatty-Acid Coenzyme A Ligase, EC 6.2.1.3
   10,13,16-docosatrienoyl-CoA + AMP + PPi ⇌ 10,13,16-docosatriynoic acid + ATP + CoA  (cytosol)
   Genes: ACSL4 or ACSBG1 or ACSL3 or ACSBG2 or SLC27A2 or ACSL1 or ACSL6 or ACSL5